Propanoate metabolism in Lachnospira multipara MC2003
Subsystem of AGORA2 Lachnospira multipara MC2003, a genome-scale metabolic model of Lachnospira multipara MC2003, version 2.01. It holds 4 reactions and 6 genes.
Reactions are grouped by the subsystem they have in other AGORA2 strains.

reaction | equation | compartment | EC | gene rule | PMID
Acetoacetyl Coenzyme A:Acetate Coa-Transferase | Acetoacetate + ATP + Coenzyme A => Acetoacetyl-CoA + AMP + Diphosphate | cytoplasm | 6.2.1.16 | (T520_RS0101745 or T520_RS0100755 or T520_RS0111395) and unknown gene | -
2-Oxobutanoate formate lyase | 2-Oxobutanoate + Coenzyme A => Formate + Propanoyl-CoA | cytoplasm | 2.3.1.54 | T520_RS0109910 | -
Phosphate acetyltransferase | hydrogenphosphate + Propanoyl-CoA => Coenzyme A + Propanoyl phosphate | cytoplasm | 2.3.1.8 | T520_RS0103860 | -
Propionate kinase | ADP + Propanoyl phosphate <=> ATP + Propionate | cytoplasm | 2.7.2.1 | T520_RS0103855 | -

Genes: T520_RS0101745, T520_RS0100755, T520_RS0111395, T520_RS0109910, T520_RS0103855, T520_RS0103860